iECW_1372 (pascalaldo/bigg_models_data): Transport, periplasmatic
Organism: an organism or community that the file does not name
6 reactions and 1 gene.
The model file names no subsystems; reactions are grouped by the subsystem or pathway that their identifiers have in BiGG, VMH, KEGG or MetaCyc, so a group may be only a fragment of its pathway.

1. L-alanine reversible transport via proton symport (periplasm) (ALAt2rpp)
   L-Alanine [periplasm] + H+ [periplasm] <=> L-Alanine [cytosol] + H+ [cytosol]

2. L-aspartate transport in via proton symport (periplasm) reversible (ASPt2rpp)
   L-Aspartate [periplasm] + H+ [periplasm] <=> L-Aspartate [cytosol] + H+ [cytosol]

3. glycine reversible transport via proton symport (periplasm) (GLYt2rpp)
   Glycine [periplasm] + H+ [periplasm] <=> Glycine [cytosol] + H+ [cytosol]

4. uracil transport in via proton symport, reversible (periplasm) (URAt2rpp)
   H+ [periplasm] + Uracil [periplasm] <=> H+ [cytosol] + Uracil [cytosol]
   Genes: ECW_m1116

5. uridine transport in via proton symport; reversible (periplasm) (URIt2rpp)
   H+ [periplasm] + Uridine [periplasm] <=> H+ [cytosol] + Uridine [cytosol]

6. cytidine transport in via proton symport; reversible (periplasm) (CYTDt2rpp)
   Cytidine [periplasm] + H+ [periplasm] <=> Cytidine [cytosol] + H+ [cytosol]